# Ascorbate and aldarate metabolism - Bifidobacterium animalis RH
KEGG pathway banm00053
Organism: Bifidobacterium animalis RH (Prokaryotes > Bacteria > Actinomycetota > Bifidobacterium)
Derived from the reference map by orthology, which does not show that the pathway is active here.
Class: Metabolism > Carbohydrate metabolism

UDP-GlcA/GalA biosynthesis, UDP-Glc => UDP-GlcA => UDP-GalA (module M00999, complete in this genome)
1. UDP-glucose => UDP-glucuronate. UDP-glucose + H2O + 2 NAD+ <=> UDP-glucuronate + 2 NADH + 2 H+ (R00286, EC 1.1.1.22). Catalysed by UDPglucose 6-dehydrogenase: EN10_07025.
2. UDP-glucuronate <=> UDP-D-galacturonate (R01385, EC 5.1.3.6). Catalysed by UDP-glucuronate 4-epimerase: EN10_07080.

Further reactions
* L-Ribulose 5-phosphate <=> D-Xylulose 5-phosphate (R05850, EC 5.1.3.4). Catalysed by L-ribulose-5-phosphate 4-epimerase: EN10_00340.

Modules complete in this genome
* UDP-GlcA/GalA biosynthesis, UDP-Glc => UDP-GlcA => UDP-GalA (M00999)
